One subsystem of KBase model GCF_000019845.1, a genome-scale metabolic model of Beijerinckia indica subsp. indica ATCC 9039: 14 reactions and 16 genes.
The model file names no subsystems; reactions are grouped by the subsystem or pathway that their identifiers have in BiGG, VMH, KEGG or MetaCyc, so a group may be only a fragment of its pathway.

1. (R)-Glycerate:NAD+ oxidoreductase, EC 1.1.1.60
   NAD + Glycerate <=> NADH + H+ + Tartronate semialdehyde  (cytosol)
   Genes: BIND_RS09060 and BIND_RS18215
   KEGG R01745

2. hydroxypyruvate aldose-ketose-isomerase, EC 5.3.1.22
   Hydroxypyruvate <=> Tartronate semialdehyde  (cytosol)
   Genes: BIND_RS10535
   KEGG R01394

3. (R)-Glycerate:NADP+ oxidoreductase, EC 1.1.1.60
   NADP + Glycerate <=> NADPH + H+ + Tartronate semialdehyde  (cytosol)
   Genes: BIND_RS09060 and BIND_RS18215
   KEGG R01747

4. isocitrate glyoxylate-lyase (succinate-forming), EC 4.1.3.1
   Isocitrate <=> Succinate + Glyoxalate  (cytosol)
   Genes: BIND_RS00235
   KEGG R00479

5. Glycolate:NADP+ oxidoreductase, EC 1.1.1.26, 1.1.1.79
   NADP + Glycolate <=> NADPH + Glyoxalate + H+  (cytosol)
   Genes: BIND_RS02600
   KEGG R00465

6. Glycolate:NAD+ oxidoreductase, EC 1.1.1.26, 1.1.1.29, 1.1.99.14
   NAD + Glycolate <=> NADH + Glyoxalate + H+  (cytosol)
   Genes: BIND_RS02600
   KEGG R00717

7. aldehyde dehydrogenase (glyoxylate, NAD)
   H2O + NAD + Glyoxalate <=> NADH + 2 H+ + Oxalate  (cytosol)
   Genes: BIND_RS14385 and BIND_RS00210

8. 4-hydroxy-2-oxoglutarate glyoxylate-lyase (pyruvate-forming), EC 4.1.3.16, 4.1.3.42
   4-Hydroxy-2-oxoglutarate <=> Pyruvate + Glyoxalate  (cytosol)
   Genes: BIND_RS03240 and BIND_RS14470
   KEGG R00470

9. (R)-3-Hydroxybutanoyl-CoA:NADP+ oxidoreductase, EC 1.1.1.36
   NADP + (R)-3-Hydroxybutanoyl-CoA <=> NADPH + H+ + Acetoacetyl-CoA  (cytosol)
   Genes: BIND_RS02160
   KEGG R01977

10. hydrogen-peroxide:hydrogen-peroxide oxidoreductase, EC 1.11.1.21, 1.11.1.6
   2 H2O2 => 2 H2O + O2  (cytosol)
   Genes: BIND_RS06450 and BIND_RS18130 and BIND_RS04940
   KEGG R00009

11. Formate:NAD+ oxidoreductase, EC 1.17.1.9, 1.2.1.2
   NAD + Formate => NADH + CO2  (cytosol)
   Genes: BIND_RS05045
   KEGG R00519

12. 2-Phosphoglycolate phosphohydrolase, EC 3.1.3.18
   H2O + 2-Phosphoglycolate => Phosphate + Glycolate  (cytosol)
   Genes: BIND_RS04465
   KEGG R01334

13. Glycolate:oxygen 2-oxidoreductase, EC 1.1.3.15
   O2 + Glycolate => H2O2 + Glyoxalate  (cytosol)
   Genes: BIND_RS09615
   KEGG R00475

14. glycolaldehyde:NAD+ oxidoreductase, EC 1.2.1.21
   H2O + NAD + Glycolaldehyde => NADH + 2 H+ + Glycolate  (cytosol)
   KEGG R01333

Genes: BIND_RS09060, BIND_RS18215, BIND_RS00235, BIND_RS02600, BIND_RS10535, BIND_RS02160, BIND_RS14385, BIND_RS00210, BIND_RS06450, BIND_RS18130, BIND_RS04940, BIND_RS09615, BIND_RS03240, BIND_RS14470, BIND_RS05045, BIND_RS04465

Subsystem: Glyoxylate and dicarboxylate metabolism